One subsystem of modelSbo (franciscozorrilla/Chalmers-iGEM2018), a genome-scale metabolic model of an organism or community that the file does not name: 18 reactions and 21 genes.

reaction | equation | compartment | EC | gene rule | PMID
D-fructose 1-phosphate D-glyceraldehyde-3-phosphate-lyase | D-fructose 1-phosphate ⇌ D-glyceraldehyde + dihydroxyacetone phosphate | cytoplasm | 4.1.2.13 | KQC42685.1 | -
fructose-bisphosphate aldolase | D-fructose 1,6-bisphosphate ⇌ dihydroxyacetone phosphate + glyceraldehyde 3-phosphate | cytoplasm | 4.1.2.13 | KQC42685.1 | -
sedoheptulose 1,7-bisphosphate D-glyceraldehyde-3-phosphate-lyase | sedoheptulose 1,7-bisphosphate ⇌ D-erythrose 4-phosphate + dihydroxyacetone phosphate | cytoplasm | 4.1.2.13 | KQC42685.1 | -
triose-phosphate isomerase | dihydroxyacetone phosphate ⇌ glyceraldehyde 3-phosphate | cytoplasm | 5.3.1.1 | KQC44925.1 | -
D-sorbitol dehydrogenase (D-fructose producing) | D-glucitol + NAD → D-fructose + H+ + NADH | cytoplasm | 1.1.1.14 | KQC42193.1 or KQC45183.1 | -
hexokinase (D-fructose:ATP) | ATP + D-fructose → ADP + D-fructose 6-phosphate + H+ | cytoplasm | 2.7.1.1 | KQC42513.1 or KQC44095.1 or KQC44107.1 or KQC44498.1 or KQC45299.1 | -
6-phosphofructo-2-kinase | ATP + D-fructose 6-phosphate → ADP + beta-D-fructose 2,6-bisphosphate + H+ | cytoplasm | 2.7.1.105 | KQC41261.1 or KQC43110.1 or KQC43306.1 | -
fructose-2,6-bisphosphate 2-phosphatase | beta-D-fructose 2,6-bisphosphate + H2O → D-fructose 6-phosphate + phosphate | cytoplasm | 3.1.3.46 | KQC42424.1 or KQC43110.1 or KQC43306.1 | -
mannose-6-phosphate isomerase | D-mannose 6-phosphate ⇌ D-fructose 6-phosphate | cytoplasm | 5.3.1.8 | KQC44313.1 | -
phosphofructokinase | ATP + D-fructose 6-phosphate → ADP + D-fructose 1,6-bisphosphate + H+ | cytoplasm | 2.7.1.11 | (KQC43665.1 and KQC41955.1) or KQC41955.1 or KQC43665.1 | -
fructose-bisphosphatase | D-fructose 1,6-bisphosphate + H2O → D-fructose 6-phosphate + phosphate | cytoplasm | 3.1.3.11 | KQC42453.1 | -
dihydroxyacetone kinase | ATP + glycerone → ADP + dihydroxyacetone phosphate + H+ | cytoplasm | 2.7.1.28, 2.7.1.29 | KQC41704.1 or KQC43163.1 | -
hexokinase (D-glucose:ATP) | ATP + D-glucose → ADP + D-glucose 6-phosphate + H+ | cytoplasm | 2.7.1.1, 2.7.1.2 | KQC42513.1 or KQC44095.1 or KQC44107.1 or KQC44498.1 or KQC45299.1 | -
hexokinase (D-mannose:ATP) | ATP + D-mannose → ADP + D-mannose 6-phosphate + H+ | cytoplasm | 2.7.1.1 | KQC42513.1 or KQC44095.1 or KQC44107.1 or KQC44498.1 or KQC45299.1 | -
phosphomannomutase | D-mannose 1-phosphate ⇌ D-mannose 6-phosphate | cytoplasm | 5.4.2.8 | KQC44199.1 | -
L-sorbitol dehydrogenase (L-sorbose-producing) | L-glucitol + NAD → H+ + L-sorbose + NADH | cytoplasm | 1.1.1.14 | KQC42193.1 or KQC45183.1 | -
mannose-1-phosphate guanylyltransferase | D-mannose 1-phosphate + GTP + H+ → diphosphate + GDP-alpha-D-mannose | cytoplasm | 2.7.7.13 | KQC45011.1 | -
phosphofructokinase (s7p) | ATP + sedoheptulose 7-phosphate → ADP + H+ + sedoheptulose 1,7-bisphosphate | cytoplasm | 2.7.1.11 | (KQC43665.1 and KQC41955.1) or KQC41955.1 or KQC43665.1 | -

Subsystem: Fructose and mannose metabolism